Tetracycline biosynthesis in Prochlorococcus marinus (strain MIT 9211)
Subsystem of Path2Models BMID000000140380, a genome-scale metabolic model of Prochlorococcus marinus (strain MIT 9211). It holds 1 reaction and 4 genes.
The model assigns no subsystems; reactions are grouped by the KEGG pathway of their KEGG reaction, so a group may be only a fragment of its pathway. Arrows are two-way because the pipeline did not curate directions.

- H(+) + malonyl-CoA(5-) + ADP + phosphate <-> acetyl-CoA(4-) + ATP + bicarbonate in the intracellular. Acetyl-CoA:carbon-dioxide ligase (ADP-forming) (EC 6.4.1.2), encoded by P9211_00271 or P9211_00681 or P9211_05371 or P9211_09771.

Genes: P9211_00271, P9211_00681, P9211_05371, P9211_09771